Transport, Peroxisomal in an organism or community that the file does not name
Subsystem of Skeletal Muscle ['T1(81384)'] (ACabbia/tissueModels-distance), a genome-scale metabolic model of an organism or community that the file does not name. It holds 82 reactions and 9 genes.
The model file names no subsystems; reactions are grouped by the subsystem or pathway that their identifiers have in BiGG, VMH, KEGG or MetaCyc, so a group may be only a fragment of its pathway.

reaction | equation | compartment | EC | gene rule | PMID
acetoacetate intracellular transport unknown mechanism | acetoacetate [cytoplasm] ⇌ acetoacetate [peroxisome] | several | - | - | -
acetaldehyde peroxisomal diffusion | acetaldehyde [peroxisome] ⇌ acetaldehyde [cytoplasm] | several | - | - | -
fatty acid intracellular transport | (7Z,10Z,13Z,16Z)-docosatetraenoyl-CoA(4-) [cytoplasm] ⇌ (7Z,10Z,13Z,16Z)-docosatetraenoyl-CoA(4-) [peroxisome] | several | - | - | -
AKG transporter, peroxisome | 2-oxoglutarate(2-) [cytoplasm] ⇌ 2-oxoglutarate(2-) [peroxisome] | several | - | - | -
Active transport | 2-oxoglutarate(2-) [cytoplasm] + isocitrate(3-) [peroxisome] ⇌ 2-oxoglutarate(2-) [peroxisome] + isocitrate(3-) [cytoplasm] | several | - | - | -
fatty acid intracellular transport | icosanoyl-CoA [cytoplasm] ⇌ icosanoyl-CoA [peroxisome] | several | - | - | -
fatty acid intracellular transport | arachidonoyl-CoA(4-) [cytoplasm] ⇌ arachidonoyl-CoA(4-) [peroxisome] | several | - | - | -
fatty acid intracellular transport | docosahexaenoyl-CoA(4-) [cytoplasm] ⇌ docosahexaenoyl-CoA(4-) [peroxisome] | several | - | - | -
fatty acid intracellular transport | (7Z,10Z,13Z,16Z,19Z)-docosapentaenoyl-CoA(4-) [cytoplasm] ⇌ (7Z,10Z,13Z,16Z,19Z)-docosapentaenoyl-CoA(4-) [peroxisome] | several | - | - | -
CO2 peroxisomal transport | CO2 [cytoplasm] ⇌ CO2 [peroxisome] | several | - | - | -
coenzyme A transport, peroxisomal | coenzyme A(4-) [cytoplasm] ⇌ coenzyme A(4-) [peroxisome] | several | - | - | -
esterification of butyrylcoa to butyrylcarnitine for transport | butyryl-CoA(4-) + (R)-carnitine ⇌ O-butanoylcarnitine + coenzyme A(4-) | peroxisome | - | HGNC:2366 | -
transport of bytyrylcarnitine from peroxisomes | O-butanoylcarnitine [peroxisome] ⇌ O-butanoylcarnitine [cytoplasm] | several | - | HGNC:1421 | -
esterification of of hexanoylcoa for transport  into cytosol | (R)-carnitine + hexanoyl-CoA(4-) ⇌ O-hexanoylcarnitine + coenzyme A(4-) | peroxisome | - | HGNC:2366 | -
transport of hexanoylcarnitine into cytosol | O-hexanoylcarnitine [peroxisome] ⇌ O-hexanoylcarnitine [cytoplasm] | several | - | HGNC:1421 | -
carnitine transport peroxisome to mitochondria | O-(4,8-dimethylnonanoyl)carnitine [peroxisome] ⇌ O-(4,8-dimethylnonanoyl)carnitine [mitochondrion] | several | - | - | -
fatty acid intracellular transport | docosa-4,7,10,13,16-pentaenoyl coenzyme A [cytoplasm] ⇌ docosa-4,7,10,13,16-pentaenoyl coenzyme A [peroxisome] | several | - | - | -
bile acid intracellular transport | glycochenodeoxycholate [peroxisome] ⇌ glycochenodeoxycholate [cytoplasm] | several | - | - | -
lipid, flip-flop intracellular transport | 3alpha,7alpha-dihydroxy-5beta-cholestan-26-oic acid [mitochondrion] ⇌ 3alpha,7alpha-dihydroxy-5beta-cholestan-26-oic acid [peroxisome] | several | - | - | -
ethanol reversible peroxisomal transport | ethanol [cytoplasm] ⇌ ethanol [peroxisome] | several | - | - | -
FADH2 transporter, peroxisomal | FADH2(2-) [cytoplasm] ⇌ FADH2(2-) [peroxisome] | several | - | - | -
FAD transporter, peroxisomal | FAD [cytoplasm] ⇌ FAD [peroxisome] | several | - | - | -
formyl coa transport | formyl-CoA(4-) [peroxisome] ⇌ formyl-CoA(4-) [cytoplasm] | several | - | - | -
lipid, flip-flop intracellular transport | 2-trans,6-trans-farnesyl diphosphate(3-) [peroxisome] ⇌ 2-trans,6-trans-farnesyl diphosphate(3-) [cytoplasm] | several | - | - | -
lipid, flip-flop intracellular transport | 2-trans,6-trans-farnesyl diphosphate(3-) [peroxisome] ⇌ 2-trans,6-trans-farnesyl diphosphate(3-) [endoplasmic reticulum] | several | - | - | -
glyoxylate transport, peroxisomal | glyoxylate [cytoplasm] ⇌ glyoxylate [peroxisome] | several | - | - | -
glycolate transport into peroxisome | glycolate [cytoplasm] → glycolate [peroxisome] | several | - | - | -
glycine passive transport to peroxisome | glycine [cytoplasm] ⇌ glycine [peroxisome] | several | - | - | -
hydrogen peroxide peroxisomal transport via diffusion | hydrogen peroxide [cytoplasm] ⇌ hydrogen peroxide [peroxisome] | several | - | - | -
H2O transport, peroxisomal | H2O [cytoplasm] ⇌ H2O [peroxisome] | several | - | - | -
hdd2coa intracellular transport | (E)-hexadec-2-enoyl-CoA(4-) [cytoplasm] ⇌ (E)-hexadec-2-enoyl-CoA(4-) [peroxisome] | several | - | - | -
fatty acid intracellular transport | hexacosanoyl-CoA(4-) [cytoplasm] ⇌ hexacosanoyl-CoA(4-) [peroxisome] | several | - | - | -
Hydroxymethylglutaryl-CoA reversible peroxisomal transport | (3S)-3-hydroxy-3-methylglutaryl-CoA [cytoplasm] ⇌ (3S)-3-hydroxy-3-methylglutaryl-CoA [peroxisome] | several | - | - | -
hydroxypyruate transport, peroxisomal | 3-hydroxypyruvate [cytoplasm] ⇌ 3-hydroxypyruvate [peroxisome] | several | - | - | -
H transporter, peroxisome | H+ [cytoplasm] ⇌ H+ [peroxisome] | several | - | - | -
Isopentenyl diphosphate transport (peroxisome) | isopentenyl diphosphate(3-) [peroxisome] ⇌ isopentenyl diphosphate(3-) [cytoplasm] | several | - | - | -
fatty acid intracellular transport | tetracosanoyl-CoA(4-) [cytoplasm] ⇌ tetracosanoyl-CoA(4-) [peroxisome] | several | - | - | -
NADPH transporter, peroxisome | NADPH(4-) [cytoplasm] → NADPH(4-) [peroxisome] | several | - | - | -
NADP transporter, peroxisome | NADP(3-) [peroxisome] → NADP(3-) [cytoplasm] | several | - | - | -
sodium transport via diffusion (perioxisome) | sodium(1+) [cytoplasm] ⇌ sodium(1+) [peroxisome] | several | - | - | -
ammonia peroxisomal transport | ammonium [cytoplasm] ⇌ ammonium [peroxisome] | several | - | - | -
fatty acid intracellular transport | (15Z)-tetracosenoyl-CoA(4-) [cytoplasm] ⇌ (15Z)-tetracosenoyl-CoA(4-) [peroxisome] | several | - | - | -
superoxide anion transport via diffusion (peroxisome) | superoxide [cytoplasm] ⇌ superoxide [peroxisome] | several | - | - | -
O2  transport, peroxisomal | dioxygen [cytoplasm] ⇌ dioxygen [peroxisome] | several | - | - | -
fatty acid intracellular transport | octanoyl-CoA(4-) [cytoplasm] ⇌ octanoyl-CoA(4-) [peroxisome] | several | - | - | -
fatty acid intracellular transport | oleoyl-CoA(4-) [cytoplasm] ⇌ oleoyl-CoA(4-) [peroxisome] | several | - | - | -
Diphosphate transporter, peroxisome | diphosphate(3-) [cytoplasm] ⇌ diphosphate(3-) [peroxisome] | several | - | - | -
pristanal peroxisomal transport | Pristanal c [peroxisome] ⇌ Pristanal c [cytoplasm] | several | - | - | -
prist peroxisomal transport | pristanic acid [peroxisome] ⇌ pristanic acid [cytoplasm] | several | - | - | -
Sterol carrier protein 2 | phytanoyl-CoA(4-) [cytoplasm] ⇌ phytanoyl-CoA(4-) [peroxisome] | several | - | HGNC:10606 | -
Sterol carrier protein 2 | 4,8 dimethylnonanoyl-CoA [cytoplasm] ⇌ 4,8 dimethylnonanoyl-CoA [peroxisome] | several | - | HGNC:10606 | -
L-serine transport, peroxisomal | L-serine [cytoplasm] ⇌ L-serine [peroxisome] | several | - | - | -
bile acid intracellular transport | taurocholate [peroxisome] ⇌ taurocholate [cytoplasm] | several | - | - | -
bile acid intracellular transport | taurochenodeoxycholate [peroxisome] ⇌ taurochenodeoxycholate [cytoplasm] | several | - | - | -
fatty acid intracellular transport | (6Z,9Z,12Z,15Z,18Z,21Z)-tetracosahexaenoyl-CoA(4-) [cytoplasm] ⇌ (6Z,9Z,12Z,15Z,18Z,21Z)-tetracosahexaenoyl-CoA(4-) [peroxisome] | several | - | - | -
fatty acid intracellular transport | (6Z,9Z,12Z,15Z,18Z)-tetracosapentaenoyl-CoA [cytoplasm] ⇌ (6Z,9Z,12Z,15Z,18Z)-tetracosapentaenoyl-CoA [peroxisome] | several | - | - | -
fatty acid intracellular transport | (6Z,9Z,12Z,15Z,18Z)-tetracosapentaenoyl-CoA(4-) [cytoplasm] ⇌ (6Z,9Z,12Z,15Z,18Z)-tetracosapentaenoyl-CoA(4-) [peroxisome] | several | - | - | -
lipid, flip-flop intracellular transport | 3alpha,7alpha,12alpha-trihydroxy-5beta-cholestan-26-oic acid [mitochondrion] ⇌ 3alpha,7alpha,12alpha-trihydroxy-5beta-cholestan-26-oic acid [peroxisome] | several | - | - | -
fatty acid intracellular transport | (5Z,8Z,11Z,14Z,17Z)-icosapentaenoyl-CoA(4-) [cytoplasm] ⇌ (5Z,8Z,11Z,14Z,17Z)-icosapentaenoyl-CoA(4-) [peroxisome] | several | - | - | -
Neurotransmitter:Sodium Symporter (NSS) TCDB:2.A.22.3.3 | taurine [cytoplasm] → taurine [peroxisome] | several | - | HGNC:11052 | -
MCT 1 Transport reaction | (R)-mevalonate [cytoplasm] ⇌ (R)-mevalonate [peroxisome] | several | - | HGNC:10922 | -
Postulated transport reaction | choloyl-CoA(4-) [peroxisome] ⇌ choloyl-CoA(4-) [cytoplasm] | several | - | - | -
Postulated transport reaction | chenodeoxycholoyl-CoA [peroxisome] ⇌ chenodeoxycholoyl-CoA [cytoplasm] | several | - | - | -
Postulated transport reaction | propionyl-CoA(4-) [cytoplasm] ⇌ propionyl-CoA(4-) [peroxisome] | several | - | - | -
Major Facilitator(MFS) TCDB:2.A.1.13.1 | H+ [peroxisome] + (S)-lactate [peroxisome] ⇌ H+ [cytoplasm] + (S)-lactate [cytoplasm] | several | - | HGNC:10922 | -
ATP-binding Cassette (ABC) TCDB:3.A.1.203.1 | ATP(4-) [cytoplasm] + H2O [cytoplasm] + 3alpha,7alpha,12alpha-trihydroxy-5beta-cholestan-26-oic acid [cytoplasm] → ADP(3-) [cytoplasm] + H+ [cytoplasm] + phosphate [cytoplasm] + 3alpha,7alpha,12alpha-trihydroxy-5beta-cholestan-26-oic acid [peroxisome] | several | - | HGNC:67 | -
ATP-binding Cassette (ABC) TCDB:3.A.1.203.1 | ATP(4-) [cytoplasm] + 3alpha,7alpha-dihydroxy-5beta-cholestan-26-oic acid [cytoplasm] + H2O [cytoplasm] → ADP(3-) [cytoplasm] + 3alpha,7alpha-dihydroxy-5beta-cholestan-26-oic acid [peroxisome] + H+ [cytoplasm] + phosphate [cytoplasm] | several | - | HGNC:67 | -
transport of dimethylnonanoylcarnitine from peroxisomes to cytosol | O-(4,8-dimethylnonanoyl)carnitine [peroxisome] ⇌ O-(4,8-dimethylnonanoyl)carnitine [cytoplasm] | several | - | HGNC:1421 | -
transport of 13-docosenoylcoa into peroxisomes | ATP(4-) [cytoplasm] + 13-docosenoylcoa [cytoplasm] + H2O [cytoplasm] → ADP(3-) [cytoplasm] + 13-docosenoylcoa [peroxisome] + H+ [cytoplasm] + phosphate [cytoplasm] | several | - | HGNC:61 and HGNC:66 | -
transport of behenoylcoa into peroxisomes | ATP(4-) [cytoplasm] + behenoyl-CoA(4-) [cytoplasm] + H2O [cytoplasm] → ADP(3-) [cytoplasm] + behenoyl-CoA(4-) [peroxisome] + H+ [cytoplasm] + phosphate [cytoplasm] | several | - | HGNC:61 and HGNC:66 | -
transport of phytanoylcoa from cytosol to peroxisomes. | ATP(4-) [cytoplasm] + H2O [cytoplasm] + phytanoyl-CoA(4-) [cytoplasm] → ADP(3-) [cytoplasm] + H+ [cytoplasm] + phytanoyl-CoA(4-) [peroxisome] + phosphate [cytoplasm] | several | - | HGNC:67 | -
transport of Stearoyl-CoA from cytosol to peroxisomes | ATP(4-) [cytoplasm] + H2O [cytoplasm] + stearoyl-CoA(4-) [cytoplasm] → ADP(3-) [cytoplasm] + H+ [cytoplasm] + phosphate [cytoplasm] + stearoyl-CoA(4-) [peroxisome] | several | - | HGNC:61 | -
transport of stearidonylcoa into peroxisomes. | ATP(4-) [cytoplasm] + H2O [cytoplasm] + (6Z,9Z,12Z,15Z)-octadecatetraenoyl-CoA(4-) [cytoplasm] → ADP(3-) [cytoplasm] + H+ [cytoplasm] + phosphate [cytoplasm] + (6Z,9Z,12Z,15Z)-octadecatetraenoyl-CoA(4-) [peroxisome] | several | - | HGNC:61 | -
Lactate transport | (S)-lactate [peroxisome] → (S)-lactate [cytoplasm] | several | - | - | -
carnitine-propcarnitine carrier, peroxisomal | (R)-carnitine [cytoplasm] + O-propanoylcarnitine [peroxisome] → (R)-carnitine [peroxisome] + O-propanoylcarnitine [cytoplasm] | several | - | - | -
Facilitated diffusion | O-malonylcarnitine [cytoplasm] + (R)-carnitine [peroxisome] → O-malonylcarnitine [peroxisome] + (R)-carnitine [cytoplasm] | several | - | - | -
carnitine-acetylcarnitine carrier, peroxisomal | O-acetyl-L-carnitine [peroxisome] + (R)-carnitine [cytoplasm] → O-acetyl-L-carnitine [cytoplasm] + (R)-carnitine [peroxisome] | several | - | HGNC:2342 | -
COT Facilitated diffusion | O-octanoyl-L-carnitine [peroxisome] + (R)-carnitine [cytoplasm] → O-octanoyl-L-carnitine [cytoplasm] + (R)-carnitine [peroxisome] | several | - | HGNC:2366 | -
Facilitated diffusion | (R)-carnitine [cytoplasm] + O-linoelaidylcarnitine [peroxisome] → (R)-carnitine [peroxisome] + O-linoelaidylcarnitine [cytoplasm] | several | - | - | -
Facilitated diffusion | C20:4 carnitine [endoplasmic reticulum] + (R)-carnitine [cytoplasm] ⇌ C20:4 carnitine [cytoplasm] + (R)-carnitine [endoplasmic reticulum] | several | - | - | -
pristcoa peroxisomal transport | pristanoyl-CoA [peroxisome] ⇌ pristanoyl-CoA [cytoplasm] | several | - | - | -
transport of pristanoylcoa from cytosol to peroxisomes. | ATP(4-) [cytoplasm] + H2O [cytoplasm] + pristanoyl-CoA [cytoplasm] → ADP(3-) [cytoplasm] + H+ [cytoplasm] + phosphate [cytoplasm] + pristanoyl-CoA [peroxisome] | several | - | HGNC:67 | -